Citrate cycle (TCA cycle) - Geobacter sp. M18
KEGG pathway geb00020
Organism: Geobacter sp. M18 (Prokaryotes > Bacteria > Thermodesulfobacteriota > Geobacter)
Genes are placed on KEGG's reference pathway by orthology. The organism may not use every step.
Class: Metabolism > Carbohydrate metabolism

The citrate cycle (TCA cycle, Krebs cycle) is an important aerobic pathway for the final steps of the oxidation of carbohydrates and fatty acids. The cycle starts with acetyl-CoA, the activated form of acetate, derived from glycolysis and pyruvate oxidation for carbohydrates and from beta oxidation of fatty acids. The two-carbon acetyl group in acetyl-CoA is transferred to the four-carbon compound of oxaloacetate to form the six-carbon compound of citrate. In a series of reactions two carbons in citrate are oxidized to CO2 and the reaction pathway supplies NADH for use in the oxidative phosphorylation and other metabolic processes. The pathway also supplies important precursor metabolites including 2-oxoglutarate. At the end of the cycle the remaining four-carbon part is transformed back to oxaloacetate. According to the genome sequence data, many organisms seem to lack genes for the full cycle, but contain genes for specific segments.

Citrate cycle (TCA cycle, Krebs cycle) (module M00009, complete in this genome):
1) Acetyl-CoA + Oxaloacetate <=> Citrate. Citrate + CoA <=> Acetyl-CoA + H2O + Oxaloacetate (R00351, EC 2.3.3.1). Catalysed by citrate synthase: GM18_1484.
2) Citrate <=> Isocitrate. Citrate <=> cis-Aconitate + H2O (R01325, EC 4.2.1.3). Catalysed by aconitate hydratase: GM18_1971, GM18_2068; aconitate hydratase 2 / 2-methylisocitrate dehydratase: GM18_1155. Then: Isocitrate <=> cis-Aconitate + H2O (R01900, EC 4.2.1.3). Catalysed by aconitate hydratase: GM18_1971, GM18_2068; aconitate hydratase 2 / 2-methylisocitrate dehydratase: GM18_1155. Alternatively: Citrate <=> Isocitrate (R01324, EC 4.2.1.3). Catalysed by aconitate hydratase: GM18_1971, GM18_2068; aconitate hydratase 2 / 2-methylisocitrate dehydratase: GM18_1155.
3) Isocitrate => 2-Oxoglutarate. Isocitrate + NADP+ <=> Oxalosuccinate + NADPH + H+ (R01899, EC 1.1.1.42). Catalysed by isocitrate dehydrogenase: GM18_2788. Then: Oxalosuccinate <=> 2-Oxoglutarate + CO2 (R00268, EC 1.1.1.42). Catalysed by isocitrate dehydrogenase: GM18_2788. Alternatively: Isocitrate + NADP+ <=> 2-Oxoglutarate + CO2 + NADPH + H+ (R00267, EC 1.1.1.42). Catalysed by isocitrate dehydrogenase: GM18_2788.
4) 2-Oxoglutarate + Enzyme N6-(lipoyl)lysine => [Dihydrolipoyllysine-residue succinyltransferase] S-succinyldihydrolipoyllysine. 2-Oxoglutarate + Thiamin diphosphate <=> 3-Carboxy-1-hydroxypropyl-ThPP + CO2 (R00621, EC 1.2.4.2). Catalysed by 2-oxoglutarate dehydrogenase E1 component: GM18_3647. Then: 3-Carboxy-1-hydroxypropyl-ThPP + Enzyme N6-(lipoyl)lysine <=> [Dihydrolipoyllysine-residue succinyltransferase] S-succinyldihydrolipoyllysine + Thiamin diphosphate (R03316, EC 1.2.4.2). Catalysed by 2-oxoglutarate dehydrogenase E1 component: GM18_3647. Alternatively: 2-Oxoglutarate + Enzyme N6-(lipoyl)lysine <=> [Dihydrolipoyllysine-residue succinyltransferase] S-succinyldihydrolipoyllysine + CO2 (R01700, EC 1.2.4.2). Catalysed by 2-oxoglutarate dehydrogenase E1 component: GM18_3647.
5) [Dihydrolipoyllysine-residue succinyltransferase] S-succinyldihydrolipoyllysine <=> Succinyl-CoA + Enzyme N6-(dihydrolipoyl)lysine. Succinyl-CoA + Enzyme N6-(dihydrolipoyl)lysine <=> CoA + [Dihydrolipoyllysine-residue succinyltransferase] S-succinyldihydrolipoyllysine (R02570, EC 2.3.1.61). Catalysed by 2-oxoglutarate dehydrogenase E2 component (dihydrolipoamide succinyltransferase): GM18_3646.
6) Enzyme N6-(dihydrolipoyl)lysine <=> Enzyme N6-(lipoyl)lysine. Enzyme N6-(dihydrolipoyl)lysine + NAD+ <=> Enzyme N6-(lipoyl)lysine + NADH + H+ (R07618, EC 1.8.1.4). Catalysed by dihydrolipoyl dehydrogenase: GM18_3645.
Alternative to steps 4-5: 2-Oxoglutarate <=> Succinyl-CoA. 2 Reduced ferredoxin + Succinyl-CoA + CO2 + 2 H+ <=> 2 Oxidized ferredoxin + 2-Oxoglutarate + CoA (R01197, EC 1.2.7.11, 1.2.7.3). Catalysed by 2-oxoglutarate/2-oxoacid ferredoxin oxidoreductase subunit alpha: GM18_2785, GM18_3059; 2-oxoglutarate/2-oxoacid ferredoxin oxidoreductase subunit beta: GM18_2784, GM18_3058; 2-oxoglutarate ferredoxin oxidoreductase subunit delta: GM18_2786, GM18_3060; 2-oxoglutarate ferredoxin oxidoreductase subunit gamma: GM18_2783, GM18_3057.
7) Succinyl-CoA <=> Succinate. ATP + Succinate + CoA <=> ADP + Orthophosphate + Succinyl-CoA (R00405, EC 6.2.1.5). Catalysed by succinyl-CoA synthetase alpha subunit: GM18_0287, GM18_3274; succinyl-CoA synthetase beta subunit: GM18_0288, GM18_3275.
8) Succinate <=> Fumarate. Quinone + Succinate <=> Hydroquinone + Fumarate (R02164, EC 1.3.5.1). Catalysed by succinate dehydrogenase flavoprotein subunit: GM18_3410; succinate dehydrogenase iron-sulfur subunit: GM18_3409; succinate dehydrogenase cytochrome b subunit: GM18_3411.
9) Fumarate <=> (S)-Malate. (S)-Malate <=> Fumarate + H2O (R01082, EC 4.2.1.2). Catalysed by fumarate hydratase, class I: GM18_0779, GM18_3827.
10) (S)-Malate <=> Oxaloacetate. (S)-Malate + NAD+ <=> Oxaloacetate + NADH + H+ (R00342, EC 1.1.1.37). Catalysed by malate dehydrogenase: GM18_2787.

Pyruvate oxidation, pyruvate => acetyl-CoA (module M00307, complete in this genome):
1) Pyruvate + Thiamin diphosphate => 2-(alpha-Hydroxyethyl)thiamine diphosphate. Pyruvate + Thiamin diphosphate <=> 2-(alpha-Hydroxyethyl)thiamine diphosphate + CO2 (R00014, EC 1.2.4.1). Catalysed by pyruvate dehydrogenase E1 component subunit alpha: GM18_1972, GM18_3920; pyruvate dehydrogenase E1 component subunit beta: GM18_3919, GM18_1973.
2) 2-(alpha-Hydroxyethyl)thiamine diphosphate + Enzyme N6-(lipoyl)lysine <=> [Dihydrolipoyllysine-residue acetyltransferase] S-acetyldihydrolipoyllysine + Thiamin diphosphate (R03270, EC 1.2.4.1). Catalysed by pyruvate dehydrogenase E1 component subunit alpha: GM18_1972, GM18_3920; pyruvate dehydrogenase E1 component subunit beta: GM18_3919, GM18_1973.
3) [Dihydrolipoyllysine-residue acetyltransferase] S-acetyldihydrolipoyllysine <=> Acetyl-CoA + Enzyme N6-(dihydrolipoyl)lysine. Acetyl-CoA + Enzyme N6-(dihydrolipoyl)lysine <=> CoA + [Dihydrolipoyllysine-residue acetyltransferase] S-acetyldihydrolipoyllysine (R02569, EC 2.3.1.12). Catalysed by pyruvate dehydrogenase E2 component (dihydrolipoyllysine-residue acetyltransferase): GM18_1974, GM18_3918.
Alternative to steps 1-3: Pyruvate => Acetyl-CoA. Pyruvate + CoA + NAD+ <=> Acetyl-CoA + CO2 + NADH + H+ (R00209, EC 1.2.1.104). Catalysed by pyruvate dehydrogenase E1 component subunit alpha: GM18_1972, GM18_3920; pyruvate dehydrogenase E1 component subunit beta: GM18_3919, GM18_1973; dihydrolipoyl dehydrogenase: GM18_3645; pyruvate dehydrogenase E2 component (dihydrolipoyllysine-residue acetyltransferase): GM18_1974, GM18_3918. Alternatively: 2 Reduced ferredoxin + Acetyl-CoA + CO2 + 2 H+ <=> 2 Oxidized ferredoxin + Pyruvate + CoA (R01196, EC 1.2.7.1, 1.2.7.11). Catalysed by 2-oxoglutarate/2-oxoacid ferredoxin oxidoreductase subunit alpha: GM18_2785, GM18_3059; 2-oxoglutarate/2-oxoacid ferredoxin oxidoreductase subunit beta: GM18_2784, GM18_3058; pyruvate-ferredoxin/flavodoxin oxidoreductase: GM18_0172, GM18_3272. Alternatively: Pyruvate + CoA + Oxidized flavodoxin <=> Acetyl-CoA + CO2 + Reduced flavodoxin (R10866, EC 1.2.8.1). Catalysed by pyruvate-ferredoxin/flavodoxin oxidoreductase: GM18_0172, GM18_3272.
4) Enzyme N6-(dihydrolipoyl)lysine <=> Enzyme N6-(lipoyl)lysine. Reaction R07618 (GM18_3645), as in step 6 of module M00009.

Further reactions:
Oxaloacetate => Phosphoenolpyruvate. ATP + Oxaloacetate <=> ADP + Phosphoenolpyruvate + CO2 (R00341, EC 4.1.1.49). Catalysed by phosphoenolpyruvate carboxykinase (ATP): GM18_3619.
Oxaloacetate => Phosphoenolpyruvate. GTP + Oxaloacetate <=> GDP + Phosphoenolpyruvate + CO2 (R00431, EC 4.1.1.32). Catalysed by phosphoenolpyruvate carboxykinase (GTP): GM18_3618.
Oxaloacetate => Phosphoenolpyruvate. ITP + Oxaloacetate <=> IDP + Phosphoenolpyruvate + CO2 (R00726, EC 4.1.1.32). Catalysed by phosphoenolpyruvate carboxykinase (GTP): GM18_3618.
Fumarate <=> Succinate. Succinate + 2 Ferricytochrome c <=> Fumarate + 2 Ferrocytochrome c (R13137, EC 1.3.2.4). Catalysed by fumarate reductase (cytochrome): GM18_3822.
Pyruvate => Oxaloacetate. ATP + Pyruvate + HCO3- <=> ADP + Orthophosphate + Oxaloacetate (R00344, EC 6.4.1.1). Catalysed by pyruvate carboxylase: GM18_0310.

Compounds on the reference map, across all species:
Pyruvate; Acetyl-CoA; 2-Oxoglutarate; Oxaloacetate; Succinate; Thiamin diphosphate; Phosphoenolpyruvate; Succinyl-CoA; Fumarate; (S)-Malate; Citrate; Isocitrate; cis-Aconitate; 2-(alpha-Hydroxyethyl)thiamine diphosphate; Oxalosuccinate; 3-Carboxy-1-hydroxypropyl-ThPP; Enzyme N6-(lipoyl)lysine; Enzyme N6-(dihydrolipoyl)lysine; [Dihydrolipoyllysine-residue succinyltransferase] S-succinyldihydrolipoyllysine; [Dihydrolipoyllysine-residue acetyltransferase] S-acetyldihydrolipoyllysine

Modules complete in this genome:
Citrate cycle, first carbon oxidation, oxaloacetate => 2-oxoglutarate (M00010)
Citrate cycle, second carbon oxidation, 2-oxoglutarate => oxaloacetate (M00011)
Gluconeogenesis, oxaloacetate => fructose-6P (M00003)
Citrate cycle (TCA cycle, Krebs cycle) (M00009)
Pyruvate oxidation, pyruvate => acetyl-CoA (M00307)

Related pathways:
Glycolysis / Gluconeogenesis; Ascorbate and aldarate metabolism; Fatty acid biosynthesis; Fatty acid degradation; Oxidative phosphorylation; Arginine biosynthesis; Alanine, aspartate and glutamate metabolism; Valine, leucine and isoleucine degradation; Tyrosine metabolism; D-Amino acid metabolism; Glyoxylate and dicarboxylate metabolism
